GCA_006742065.1 (dienerlab/2026_strain_course): CMP phosphorylation
Organism: an organism or community that the file does not name
15 reactions and 3 genes.

1. ATP:2'-deoxy-5-hydroxymethylcytidine-5'-diphosphate phosphotransferase, EC 2.7.4.6
   ATP + 2'-Deoxy-5-hydroxymethylcytidine-5'-diphosphate <=> ADP + 2'-Deoxy-5-hydroxymethylcytidine-5'-triphosphate  (cytosol)
   Genes: AP019716_1_193

2. ATP:UDP phosphotransferase, EC 2.7.4.6
   ATP + UDP <=> ADP + UTP  (cytosol)
   Genes: AP019716_1_193

3. ATP:UMP phosphotransferase, EC 2.7.4.22, 2.7.4.14
   H+ + ATP + UMP <=> ADP + UDP  (cytosol)
   Genes: AP019716_1_1911 or AP019716_1_2423

4. ATP:GDP phosphotransferase, EC 2.7.4.6
   ATP + GDP <=> ADP + GTP  (cytosol)
   Genes: AP019716_1_193

5. ATP:nucleoside-diphosphate phosphotransferase, EC 2.7.4.6
   ATP + NDP <=> ADP + NTP  (cytosol)
   Genes: AP019716_1_193

6. ATP:CMP phosphotransferase, EC 2.7.4.22, 2.7.4.14
   H+ + ATP + CMP => ADP + CDP  (cytosol)
   Genes: AP019716_1_1911 or AP019716_1_2423

7. ATP:CDP phosphotransferase, EC 2.7.4.6
   ATP + CDP <=> ADP + CTP  (cytosol)
   Genes: AP019716_1_193

8. ATP:IDP phosphotransferase, EC 2.7.4.6
   ATP + IDP <=> ADP + ITP  (cytosol)
   Genes: AP019716_1_193

9. ATP:dADP phosphotransferase, EC 2.7.4.6
   ATP + dADP <=> ADP + dATP  (cytosol)
   Genes: AP019716_1_193

10. ATP:dCMP phosphotransferase, EC 2.7.4.22, 2.7.4.14
   H+ + ATP + dCMP <=> ADP + dCDP  (cytosol)
   Genes: AP019716_1_1911 or AP019716_1_2423

11. ATP:dCDP phosphotransferase, EC 2.7.4.6
   ATP + dCDP <=> ADP + dCTP  (cytosol)
   Genes: AP019716_1_193

12. ATP:dGDP phosphotransferase, EC 2.7.4.6
   ATP + dGDP <=> ADP + dGTP  (cytosol)
   Genes: AP019716_1_193

13. ATP:dTDP phosphotransferase, EC 2.7.4.6
   ATP + dTDP <=> ADP + TTP  (cytosol)
   Genes: AP019716_1_193

14. ATP:dUDP phosphotransferase, EC 2.7.4.6
   ATP + dUDP <=> ADP + dUTP  (cytosol)
   Genes: AP019716_1_193

15. ATP:dIDP phosphotransferase, EC 2.7.4.6
   ATP + dIDP <=> ADP + dITP  (cytosol)
   Genes: AP019716_1_193

Genes: AP019716_1_193, AP019716_1_1911, AP019716_1_2423